Purine synthesis in Clostridium tyrobutyricum DSM 2637 = ATCC 25755 = JCM 11008
Subsystem of AGORA 1.03 Clostridium tyrobutyricum DSM 2637 = ATCC 25755 = JCM 11008, a genome-scale metabolic model of Clostridium tyrobutyricum DSM 2637 = ATCC 25755 = JCM 11008. It holds 11 reactions and 9 genes.

1. adenylsuccinate lyase, EC 4.3.2.2
   N6-(1,2-Dicarboxyethyl)-AMP <-> AMP + Fumarate  (cytosol)
   Genes: 1121342.3.peg.589

2. adenylosuccinate lyase, EC 4.3.2.2
   (S)-2-[5-Amino-1-(5-phospho-D-ribosyl)imidazole-4-carboxamido]succinate <-> 5-Amino-1-(5-Phospho-D-ribosyl)imidazole-4-carboxamide + Fumarate  (cytosol)
   Genes: 1121342.3.peg.589

3. Phosphoribosylaminoimidazolecarboxamide Formyltransferase, EC 2.1.2.3
   10-Formyltetrahydrofolate + 5-Amino-1-(5-Phospho-D-ribosyl)imidazole-4-carboxamide <-> 5-Formamido-1-(5-phospho-D-ribosyl)imidazole-4-carboxamide + 5,6,7,8-Tetrahydrofolate  (cytosol)
   Genes: 1121342.3.peg.834

4. IMP Cyclohydrolase, EC 2.1.2.3, 3.5.4.10
   Water + IMP <-> 5-Formamido-1-(5-phospho-D-ribosyl)imidazole-4-carboxamide  (cytosol)
   Genes: 1121342.3.peg.834

5. Glutamine Phosphoribosyldiphosphate Amidotransferase, EC 2.4.2.14
   L-glutamine + Water + 5-Phospho-alpha-D-ribose 1-diphosphate -> L-glutamate(1-) + Diphosphate + 5-Phospho-beta-D-ribosylamine  (cytosol)
   Genes: 1121342.3.peg.831

6. phosphoribosylglycinamide synthetase
   ATP + Glycine + 5-Phospho-beta-D-ribosylamine -> ADP + N1-(5-Phospho-D-ribosyl)glycinamide + proton + hydrogenphosphate  (cytosol)
   Genes: 1121342.3.peg.835

7. phosphoribosylglycinamide formyltransferase, irreversible
   10-Formyltetrahydrofolate + N1-(5-Phospho-D-ribosyl)glycinamide -> N2-Formyl-N1-(5-phospho-D-ribosyl)glycinamide + proton + 5,6,7,8-Tetrahydrofolate  (cytosol)
   Genes: 1121342.3.peg.833

8. Phosphoribosylformylglycinamidine Synthase, EC 6.3.5.3
   ATP + N2-Formyl-N1-(5-phospho-D-ribosyl)glycinamide + L-glutamine + Water -> ADP + 2-(Formamido)-N1-(5-phospho-D-ribosyl)acetamidine + L-glutamate(1-) + proton + hydrogenphosphate  (cytosol)
   Genes: 1121342.3.peg.436

9. phosphoribosylaminoimidazole synthase, EC 6.3.3.1
   ATP + 2-(Formamido)-N1-(5-phospho-D-ribosyl)acetamidine -> ADP + 5-amino-1-(5-phospho-D-ribosyl)imidazole + 2 proton + hydrogenphosphate  (cytosol)
   Genes: 1121342.3.peg.832

10. Phosphoribosylaminoimidazole carboxylase
   5-amino-1-(5-phospho-D-ribosyl)imidazole + ATP + Bicarbonate -> 5-amino-1-(5-phospho-D-ribosyl)imidazole-4-carboxylate + ADP + proton + hydrogenphosphate  (cytosol)
   Genes: 1121342.3.peg.829

11. phosphoribosylaminoimidazolesuccinocarboxamide synthase, EC 6.3.2.6
   5-amino-1-(5-phospho-D-ribosyl)imidazole-4-carboxylate + L-aspartate(1-) + ATP -> (S)-2-[5-Amino-1-(5-phospho-D-ribosyl)imidazole-4-carboxamido]succinate + ADP + proton + hydrogenphosphate  (cytosol)
   Genes: 1121342.3.peg.830

Genes: 1121342.3.peg.589, 1121342.3.peg.834, 1121342.3.peg.829, 1121342.3.peg.833, 1121342.3.peg.831, 1121342.3.peg.835, 1121342.3.peg.832, 1121342.3.peg.830, 1121342.3.peg.436